A KEGG organism pathway
Organism: Acinetobacter sp. TGL-Y2 (Prokaryotes > Bacteria > other Gammaproteobacteria > Acinetobacter)
Projected from a reference pathway through KEGG orthologs, so not all of it need apply to this organism.

## Reaction sequence 1 (genes listed for only part of it)
1. D-Glyceraldehyde 3-phosphate + Pyruvate <=> 1-Deoxy-D-xylulose 5-phosphate. Pyruvate + D-Glyceraldehyde 3-phosphate <=> 1-Deoxy-D-xylulose 5-phosphate + CO2 (R05636, EC 2.2.1.7). Catalysed by 1-deoxy-D-xylulose-5-phosphate synthase: AMD27_14210.
2. 1-Deoxy-D-xylulose 5-phosphate => 2-C-Methyl-D-erythritol 4-phosphate. 2-C-Methyl-D-erythritol 4-phosphate + NADP+ <=> 1-Deoxy-D-xylulose 5-phosphate + NADPH + H+ (R05688, EC 1.1.1.267). Catalysed by 1-deoxy-D-xylulose-5-phosphate reductoisomerase: AMD27_08885.
3. 2-C-Methyl-D-erythritol 4-phosphate => 4-(Cytidine 5'-diphospho)-2-C-methyl-D-erythritol. 2-C-Methyl-D-erythritol 4-phosphate + CTP <=> 4-(Cytidine 5'-diphospho)-2-C-methyl-D-erythritol + Diphosphate (R05633, EC 2.7.7.60). Catalysed by 2-C-methyl-D-erythritol 4-phosphate cytidylyltransferase: AMD27_09130.
4. 4-(Cytidine 5'-diphospho)-2-C-methyl-D-erythritol => 2-Phospho-4-(cytidine 5'-diphospho)-2-C-methyl-D-erythritol. 4-(Cytidine 5'-diphospho)-2-C-methyl-D-erythritol + ATP <=> 2-Phospho-4-(cytidine 5'-diphospho)-2-C-methyl-D-erythritol + ADP (R05634, EC 2.7.1.148). Catalysed by 4-diphosphocytidyl-2-C-methyl-D-erythritol kinase: AMD27_04500.
5. 2-Phospho-4-(cytidine 5'-diphospho)-2-C-methyl-D-erythritol => 2-C-Methyl-D-erythritol 2,4-cyclodiphosphate. 2-Phospho-4-(cytidine 5'-diphospho)-2-C-methyl-D-erythritol <=> 2-C-Methyl-D-erythritol 2,4-cyclodiphosphate + CMP (R05637, EC 4.6.1.12). Catalysed by 2-C-methyl-D-erythritol 2,4-cyclodiphosphate synthase: ispF (AMD27_07265).
6. 2-C-Methyl-D-erythritol 2,4-cyclodiphosphate => 1-Hydroxy-2-methyl-2-butenyl 4-diphosphate. 2-C-Methyl-D-erythritol 2,4-cyclodiphosphate + 2 Reduced ferredoxin <=> 1-Hydroxy-2-methyl-2-butenyl 4-diphosphate + H2O + 2 Oxidized ferredoxin (R08689, EC 1.17.7.1). Catalysed by (E)-4-hydroxy-3-methylbut-2-enyl-diphosphate synthase: AMD27_13455. Alternatively: 1-Hydroxy-2-methyl-2-butenyl 4-diphosphate + H2O + Oxidized flavodoxin <=> 2-C-Methyl-D-erythritol 2,4-cyclodiphosphate + Reduced flavodoxin (R10859, EC 1.17.7.3). Catalysed by (E)-4-hydroxy-3-methylbut-2-enyl-diphosphate synthase: AMD27_13455.
7. 1-Hydroxy-2-methyl-2-butenyl 4-diphosphate => Isopentenyl diphosphate. 1-Hydroxy-2-methyl-2-butenyl 4-diphosphate + 2 Reduced ferredoxin + 2 H+ <=> Isopentenyl diphosphate + 2 Oxidized ferredoxin + H2O (R05884, EC 1.17.7.4). Catalysed by 4-hydroxy-3-methylbut-2-en-1-yl diphosphate reductase: ispH (AMD27_01590).
8. Isopentenyl diphosphate <=> Dimethylallyl diphosphate. Reaction R01123. No gene is listed for this step.

## Reaction sequence 2 (genes listed for only part of it)
1. Dimethylallyl diphosphate + Isopentenyl diphosphate => Geranyl diphosphate. Dimethylallyl diphosphate + Isopentenyl diphosphate <=> Diphosphate + Geranyl diphosphate (R01658, EC 2.5.1.1). Catalysed by farnesyl diphosphate synthase: AMD27_11805.
2. Geranyl diphosphate + Isopentenyl diphosphate => trans,trans-Farnesyl diphosphate. Geranyl diphosphate + Isopentenyl diphosphate <=> Diphosphate + trans,trans-Farnesyl diphosphate (R02003, EC 2.5.1.10). Catalysed by farnesyl diphosphate synthase: AMD27_11805.
3. trans,trans-Farnesyl diphosphate + Isopentenyl diphosphate => Geranylgeranyl diphosphate. Reaction R02061. No gene is listed for this step.

## Further reactions
  Acetyl-CoA <=> Acetoacetyl-CoA. 2 Acetyl-CoA <=> CoA + Acetoacetyl-CoA (R00238, EC 2.3.1.9). Catalysed by acetyl-CoA C-acetyltransferase: AMD27_03120, AMD27_07140, AMD27_10810, AMD27_12810.
  1-Hydroxy-2-methyl-2-butenyl 4-diphosphate => Dimethylallyl diphosphate. Dimethylallyl diphosphate + 2 Oxidized ferredoxin + H2O <=> 1-Hydroxy-2-methyl-2-butenyl 4-diphosphate + 2 Reduced ferredoxin + 2 H+ (R08210, EC 1.17.7.4). Catalysed by 4-hydroxy-3-methylbut-2-en-1-yl diphosphate reductase: ispH.
  trans,trans-Farnesyl diphosphate => di-trans,poly-cis-Undecaprenyl diphosphate. trans,trans-Farnesyl diphosphate + 8 Isopentenyl diphosphate <=> di-trans,poly-cis-Undecaprenyl diphosphate + 8 Diphosphate (R06447, EC 2.5.1.31). Catalysed by undecaprenyl diphosphate synthase: AMD27_08895.
  trans,trans-Farnesyl diphosphate => all-trans-Octaprenyl diphosphate. trans,trans-Farnesyl diphosphate + 5 Isopentenyl diphosphate <=> all-trans-Octaprenyl diphosphate + 5 Diphosphate (R09248, EC 2.5.1.90). Catalysed by octaprenyl-diphosphate synthase: AMD27_04305.

## Compounds on the reference map, across all species
Pyruvate; Acetyl-CoA; D-Glyceraldehyde 3-phosphate; Isopentenyl diphosphate; Dimethylallyl diphosphate; Acetoacetyl-CoA; Geranyl diphosphate; Geranylgeranyl diphosphate; (S)-3-Hydroxy-3-methylglutaryl-CoA; (R)-Mevalonate; trans,trans-Farnesyl diphosphate; (R)-5-Phosphomevalonate; (2E,6E)-Farnesol; (R)-5-Diphosphomevalonate; all-trans-Hexaprenyl diphosphate; cis-1,4-Polyisoprene; 2-trans,6-trans-Farnesal; all-trans-Nonaprenyl diphosphate; all-trans-Octaprenyl diphosphate; all-trans-Heptaprenyl diphosphate; Protein C-terminal S-farnesyl-L-cysteine; di-trans,poly-cis-Undecaprenyl diphosphate; Protein C-terminal S-farnesyl-L-cysteine methyl ester; Phytyl diphosphate; ditrans,polycis-Polyprenyl diphosphate; Polyprenol; 2-C-Methyl-D-erythritol 4-phosphate; 4-(Cytidine 5'-diphospho)-2-C-methyl-D-erythritol; 2-Phospho-4-(cytidine 5'-diphospho)-2-C-methyl-D-erythritol; 1-Deoxy-D-xylulose 5-phosphate; 2-C-Methyl-D-erythritol 2,4-cyclodiphosphate; 1-Hydroxy-2-methyl-2-butenyl 4-diphosphate; Isoprene; 2-cis,6-trans-Farnesyl diphosphate; all-trans-Decaprenyl diphosphate; trans,octacis-Decaprenyl diphosphate; Farnesylcysteine; 2-cis,6-cis-Farnesyl diphosphate; tritrans,heptacis-Undecaprenyl diphosphate; trans,polycis-Polyprenyl diphosphate; S-Farnesyl protein; trans,trans-Farnesyl phosphate; Isopentenyl phosphate; (R)-Mevalonate 3-phosphate; (R)-Mevalonate 3,5-bisphosphate; trans-Anhydromevalonate 5-phosphate

Name of this pathway: Terpenoid backbone biosynthesis - Acinetobacter sp. TGL-Y2
KEGG pathway acv00900
Class: Metabolism > Metabolism of terpenoids and polyketides

Terpenoids, also known as isoprenoids, are a large class of natural products consisting of isoprene (C5) units. There are two biosynthetic pathways, the mevalonate pathway and the non-mevalonate pathway or the MEP/DOXP pathway, for the terpenoid building blocks: isopentenyl diphosphate (IPP) and dimethylallyl diphosphate (DMAPP). The action of prenyltransferases then generates higher-order building blocks: geranyl diphosphate (GPP), farsenyl diphosphate (FPP), and geranylgeranyl diphosphate (GGPP), which are the precursors of monoterpenoids (C10), sesquiterpenoids (C15), and diterpenoids (C20), respectively. Condensation of these building blocks gives rise to the precursors of sterols (C30) and carotenoids (C40). The MEP/DOXP pathway is absent in higher animals and fungi, but in green plants the MEP/DOXP and mevalonate pathways co-exist in separate cellular compartments. The MEP/DOXP pathway, operating in the plastids, is responsible for the formation of essential oil monoterpenes and linalyl acetate, some sesquiterpenes, diterpenes, and carotenoids and phytol. The mevalonate pathway, operating in the cytosol, gives rise to triterpenes, sterols, and most sesquiterpenes.

## Related pathways
  Glycolysis / Gluconeogenesis; Ubiquinone and other terpenoid-quinone biosynthesis; Cysteine and methionine metabolism
